Biosynthesis of cofactors - Azospirillum sp. TSH100 (part 2 of 2)
KEGG pathway azs01240
Organism: Azospirillum sp. TSH100 (Prokaryotes > Bacteria > Alphaproteobacteria > Azospirillum)
Genes are placed on KEGG's reference pathway by orthology. The organism may not use every step.

Ubiquinone biosynthesis, prokaryotes, chorismate (+ polyprenyl-PP) => ubiquinol (module M00117, partly present):
5. 2-Polyprenyl-6-hydroxyphenol => 2-Polyprenyl-6-methoxyphenol. 2-Polyprenyl-6-hydroxyphenol + S-Adenosyl-L-methionine <=> 2-Polyprenyl-6-methoxyphenol + S-Adenosyl-L-homocysteine (R08769, EC 2.1.1.222). Catalysed by 2-polyprenyl-6-hydroxyphenyl methylase / 3-demethylubiquinone-9 3-methyltransferase: ubiG (E6C72_05010).
6. 2-Polyprenyl-6-methoxyphenol => 2-Methoxy-6-all-trans-polyprenyl-1,4-benzoquinol. 2-Polyprenyl-6-methoxyphenol + Oxygen <=> 2-Methoxy-6-all-trans-polyprenyl-1,4-benzoquinol + H2O (R12658, EC 1.14.13.-). Catalysed by 2-octaprenyl-6-methoxyphenol hydroxylase: E6C72_26475.
7. 2-Methoxy-6-all-trans-polyprenyl-1,4-benzoquinol => 5-Methoxy-2-methyl-3-(all-trans-polyprenyl)benzene-1,4-diol. S-Adenosyl-L-methionine + 2-Methoxy-6-all-trans-polyprenyl-1,4-benzoquinol <=> S-Adenosyl-L-homocysteine + 5-Methoxy-2-methyl-3-(all-trans-polyprenyl)benzene-1,4-diol (R09737, EC 2.1.1.201). Catalysed by demethylmenaquinone methyltransferase / 2-methoxy-6-polyprenyl-1,4-benzoquinol methylase: E6C72_05675, E6C72_23525.
8. 5-Methoxy-2-methyl-3-(all-trans-polyprenyl)benzene-1,4-diol => 3-Demethylubiquinol. 5-Methoxy-2-methyl-3-(all-trans-polyprenyl)benzene-1,4-diol + Reduced acceptor + Oxygen <=> 3-Demethylubiquinol + Acceptor + H2O (R12067, EC 1.14.99.60). Catalysed by 3-demethoxyubiquinol 3-hydroxylase: E6C72_05970.
9. 3-Demethylubiquinol => Ubiquinol. S-Adenosyl-L-methionine + 3-Demethylubiquinol <=> S-Adenosyl-L-homocysteine + Ubiquinol (R12657, EC 2.1.1.64). Catalysed by 2-polyprenyl-6-hydroxyphenyl methylase / 3-demethylubiquinone-9 3-methyltransferase: ubiG.

Tetrahydrofolate biosynthesis, mediated by ribA and trpF, GTP => THF (module M00840, partly present):
1. GTP => 2,5-Diamino-6-(5-phospho-D-ribosylamino)pyrimidin-4(3H)-one. Reaction R00425 (ribA, ribB), as in step 1 of module M00125.
2. 2,5-Diamino-6-(5-phospho-D-ribosylamino)pyrimidin-4(3H)-one => Dihydroneopterin phosphate. Reaction R11072. No gene is listed for this step.
3. Dihydroneopterin phosphate => 7,8-Dihydroneopterin. Reaction R04621. No gene is listed for this step.
4. 7,8-Dihydroneopterin => 6-(Hydroxymethyl)-7,8-dihydropterin. 7,8-Dihydroneopterin <=> Glycolaldehyde + 6-(Hydroxymethyl)-7,8-dihydropterin (R03504, EC 4.1.2.25). Catalysed by 7,8-dihydroneopterin aldolase/epimerase/oxygenase: E6C72_17115, E6C72_18290, E6C72_22350, E6C72_27180.
5. 6-(Hydroxymethyl)-7,8-dihydropterin => 6-Hydroxymethyl-7,8-dihydropterin diphosphate. ATP + 6-(Hydroxymethyl)-7,8-dihydropterin <=> AMP + 6-Hydroxymethyl-7,8-dihydropterin diphosphate (R03503, EC 2.7.6.3). Catalysed by 2-amino-4-hydroxy-6-hydroxymethyldihydropteridine diphosphokinase: folK (E6C72_17120).
6. From the product of step 4: 6-(Hydroxymethyl)-7,8-dihydropterin => Dihydropteroate. 6-(Hydroxymethyl)-7,8-dihydropterin + 4-Aminobenzoate <=> Dihydropteroate + H2O (R03066, EC 2.5.1.15). Catalysed by dihydropteroate synthase: folP (E6C72_28210).
7. From the product of step 5: 6-Hydroxymethyl-7,8-dihydropterin diphosphate => Dihydropteroate. 6-Hydroxymethyl-7,8-dihydropterin diphosphate + 4-Aminobenzoate <=> Diphosphate + Dihydropteroate (R03067, EC 2.5.1.15). Catalysed by dihydropteroate synthase: folP.
8. Dihydropteroate => Dihydrofolate. ATP + Dihydropteroate + L-Glutamate <=> ADP + Orthophosphate + Dihydrofolate (R02237, EC 6.3.2.12, 6.3.2.17). Catalysed by dihydrofolate synthase / folylpolyglutamate synthase: E6C72_05160.
9. Dihydrofolate <=> Tetrahydrofolate. Tetrahydrofolate + NAD+ <=> Dihydrofolate + NADH + H+ (R00936, EC 1.5.1.3). Catalysed by dihydrofolate reductase: E6C72_04505. Alternatively: Tetrahydrofolate + NADP+ <=> Dihydrofolate + NADPH + H+ (R00939, EC 1.5.1.3). Catalysed by dihydrofolate reductase: E6C72_04505.

Ubiquinone biosynthesis, O2-independent, prokaryotes, chorismate (+ polyprenyl-PP) => ubiquinol (module M00989, partly present):
1. Chorismate <=> 4-Hydroxybenzoate. Reaction R01302. No gene is listed for this step.
2. 4-Hydroxybenzoate + all-trans-Polyprenyl diphosphate => 4-Hydroxy-3-polyprenylbenzoate. Reaction R05000 (E6C72_07785), as in step 2 of module M00117.
3. 4-Hydroxy-3-polyprenylbenzoate => 2-Polyprenylphenol. Reaction R04985 (E6C72_01500, E6C72_11855), as in step 3 of module M00117.
4. 2-Polyprenylphenol => 2-Polyprenyl-6-hydroxyphenol. 2-Polyprenylphenol + Prephenate + Acceptor <=> 2-Polyprenyl-6-hydroxyphenol + Phenylpyruvate + CO2 + Reduced acceptor (R13439, EC 1.97.1.15). Catalysed by 2-(all-trans-polyprenyl)phenol 6-hydroxylase (prephenate) UbiU: E6C72_21800; 2-(all-trans-polyprenyl)phenol 6-hydroxylase (prephenate) UbiV: E6C72_21795.
5. 2-Polyprenyl-6-hydroxyphenol => 2-Polyprenyl-6-methoxyphenol. Reaction R08769 (ubiG), as in step 5 of module M00117.
6. 2-Polyprenyl-6-methoxyphenol => 2-Methoxy-6-all-trans-polyprenyl-1,4-benzoquinol. 2-Polyprenyl-6-methoxyphenol + Prephenate + Acceptor <=> 2-Methoxy-6-all-trans-polyprenyl-1,4-benzoquinol + Phenylpyruvate + CO2 + Reduced acceptor (R13440, EC 1.97.1.15). Catalysed by 2-(all-trans-polyprenyl)phenol 6-hydroxylase (prephenate) UbiU: E6C72_21800; 2-(all-trans-polyprenyl)phenol 6-hydroxylase (prephenate) UbiV: E6C72_21795.
7. 2-Methoxy-6-all-trans-polyprenyl-1,4-benzoquinol => 5-Methoxy-2-methyl-3-(all-trans-polyprenyl)benzene-1,4-diol. Reaction R09737 (E6C72_05675, E6C72_23525), as in step 7 of module M00117.
8. 5-Methoxy-2-methyl-3-(all-trans-polyprenyl)benzene-1,4-diol => 3-Demethylubiquinol. 5-Methoxy-2-methyl-3-(all-trans-polyprenyl)benzene-1,4-diol + Prephenate + Acceptor <=> 3-Demethylubiquinol + Phenylpyruvate + CO2 + Reduced acceptor (R13441, EC 1.97.1.15). Catalysed by 2-(all-trans-polyprenyl)phenol 6-hydroxylase (prephenate) UbiU: E6C72_21800; 2-(all-trans-polyprenyl)phenol 6-hydroxylase (prephenate) UbiV: E6C72_21795.
9. 3-Demethylubiquinol => Ubiquinol. Reaction R12657 (ubiG), as in step 9 of module M00117.

De novo pyrimidine biosynthesis, glutamine (+ PRPP) => UMP (module M00051, partly present):
1. L-Glutamine => Carbamoyl phosphate. 2 ATP + L-Glutamine + HCO3- + H2O <=> 2 ADP + Orthophosphate + L-Glutamate + Carbamoyl phosphate (R00575, EC 6.3.5.5). Catalysed by carbamoyl-phosphate synthase large subunit: carB (E6C72_03310); carbamoyl-phosphate synthase small subunit: carA (E6C72_08685).
2. Carbamoyl phosphate => N-Carbamoyl-L-aspartate. Carbamoyl phosphate + L-Aspartate <=> Orthophosphate + N-Carbamoyl-L-aspartate (R01397, EC 2.1.3.2). Catalysed by aspartate carbamoyltransferase catalytic subunit: E6C72_10995.
3. N-Carbamoyl-L-aspartate => (S)-Dihydroorotate. (S)-Dihydroorotate + H2O <=> N-Carbamoyl-L-aspartate (R01993, EC 3.5.2.3). Catalysed by dihydroorotase: pyrC (E6C72_00130), E6C72_11000, E6C72_13935.
4. (S)-Dihydroorotate => Orotate. (S)-Dihydroorotate + Quinone <=> Orotate + Hydroquinone (R01868, EC 1.3.5.2). Catalysed by dihydroorotate dehydrogenase: E6C72_02370.
5. Orotate + 5-Phospho-alpha-D-ribose 1-diphosphate => Orotidine 5'-phosphate. Orotidine 5'-phosphate + Diphosphate <=> Orotate + 5-Phospho-alpha-D-ribose 1-diphosphate (R01870, EC 2.4.2.10). Catalysed by orotate phosphoribosyltransferase: E6C72_07555.
6. Orotidine 5'-phosphate => UMP. Orotidine 5'-phosphate <=> UMP + CO2 (R00965, EC 4.1.1.23). Catalysed by orotidine-5'-phosphate decarboxylase: pyrF (E6C72_03025).

NAD biosynthesis, tryptophan => quinolinate => NAD (module M00912, partly present):
1. L-Tryptophan => L-Formylkynurenine. L-Tryptophan + Oxygen <=> L-Formylkynurenine (R00678, EC 1.13.11.11). Catalysed by tryptophan 2,3-dioxygenase: kynA (E6C72_20890).
2. L-Formylkynurenine => L-Kynurenine. Reaction R01959. No gene is listed for this step.
3. L-Kynurenine => 3-Hydroxy-L-kynurenine. Reaction R01960. No gene is listed for this step.
4. 3-Hydroxy-L-kynurenine => 3-Hydroxyanthranilate. 3-Hydroxy-L-kynurenine + H2O <=> 3-Hydroxyanthranilate + L-Alanine (R02668, EC 3.7.1.3). Catalysed by kynureninase: kynU (E6C72_20885).
5. 3-Hydroxyanthranilate => 2-Amino-3-carboxymuconate semialdehyde. Reaction R02665. No gene is listed for this step.
6. 2-Amino-3-carboxymuconate semialdehyde => Quinolinate. Quinolinate + H2O <=> 2-Amino-3-carboxymuconate semialdehyde (R04293). Non-enzymatic.
7. Quinolinate => Nicotinate D-ribonucleotide. Reaction R03348 (E6C72_27310), as in step 3 of module M00115.
8. Nicotinate D-ribonucleotide => Deamino-NAD+. Reaction R03005 (E6C72_01665), as in step 4 of module M00115.
9. Deamino-NAD+ => NAD+. Reaction R00189 (nadE), as in step 5 of module M00115. Alternatively: Reaction R00257 (E6C72_19225), as in step 5 of module M00115.

Thiamine biosynthesis, prokaryotes, AIR (+ DXP/glycine) => TMP/TPP (module M00895, partly present):
1. Sulfur-carrier protein => Adenylyl-[sulfur-carrier protein]. Reaction R07459. No gene is listed for this step.
2. Adenylyl-[sulfur-carrier protein] => Thiocarboxy-[sulfur-carrier protein]. Reaction R07461. No gene is listed for this step.
3. New starting compound: Glycine => Iminoglycine. Glycine + Oxygen <=> Iminoglycine + Hydrogen peroxide (R07463, EC 1.4.3.19). Catalysed by glycine oxidase: thiO (E6C72_06270).
4. 1-Deoxy-D-xylulose 5-phosphate + Iminoglycine + Thiocarboxy-[sulfur-carrier protein] => 2-[(2R,5Z)-2-Carboxy-4-methylthiazol-5(2H)-ylidene]ethyl phosphate. 1-Deoxy-D-xylulose 5-phosphate + Iminoglycine + Thiocarboxy-[sulfur-carrier protein] <=> 2-[(2R,5Z)-2-Carboxy-4-methylthiazol-5(2H)-ylidene]ethyl phosphate + Sulfur-carrier protein + 2 H2O (R10247, EC 2.8.1.10). Catalysed by thiazole synthase: E6C72_06280.
5. 2-[(2R,5Z)-2-Carboxy-4-methylthiazol-5(2H)-ylidene]ethyl phosphate => 2-(2-Carboxy-4-methylthiazol-5-yl)ethyl phosphate. Reaction R09977. No gene is listed for this step.
6. New starting compound: Aminoimidazole ribotide => 4-Amino-2-methyl-5-(phosphooxymethyl)pyrimidine. Aminoimidazole ribotide + S-Adenosyl-L-methionine <=> 4-Amino-2-methyl-5-(phosphooxymethyl)pyrimidine + 5'-Deoxyadenosine + L-Methionine + Formate + CO (R03472, EC 4.1.99.17). Catalysed by phosphomethylpyrimidine synthase: thiC (E6C72_06595).
7. 4-Amino-2-methyl-5-(phosphooxymethyl)pyrimidine => 4-Amino-5-hydroxymethyl-2-methylpyrimidine diphosphate. ATP + 4-Amino-2-methyl-5-(phosphooxymethyl)pyrimidine <=> ADP + 4-Amino-5-hydroxymethyl-2-methylpyrimidine diphosphate (R04509, EC 2.7.4.7). Catalysed by hydroxymethylpyrimidine/phosphomethylpyrimidine kinase: thiD (E6C72_28200).
8. 4-Amino-5-hydroxymethyl-2-methylpyrimidine diphosphate + 2-(2-Carboxy-4-methylthiazol-5-yl)ethyl phosphate => Thiamin monophosphate. 4-Amino-5-hydroxymethyl-2-methylpyrimidine diphosphate + 2-(2-Carboxy-4-methylthiazol-5-yl)ethyl phosphate <=> Thiamin monophosphate + Diphosphate + CO2 (R10712, EC 2.5.1.3). Catalysed by thiamine-phosphate pyrophosphorylase: thiE (E6C72_08315), E6C72_16530.
9. Thiamin monophosphate => Thiamin diphosphate. ATP + Thiamin monophosphate <=> ADP + Thiamin diphosphate (R00617, EC 2.7.4.16). Catalysed by thiamine-monophosphate kinase: thiL (E6C72_08565).

Pyridoxal phosphate biosynthesis, erythrose-4P => pyridoxal-P (module M00124, partly present):
1. D-Erythrose 4-phosphate <=> 4-Phospho-D-erythronate. Reaction R01825. No gene is listed for this step.
2. 4-Phospho-D-erythronate <=> 2-Oxo-3-hydroxy-4-phosphobutanoate. Reaction R04210. No gene is listed for this step.
3. 2-Oxo-3-hydroxy-4-phosphobutanoate <=> O-Phospho-4-hydroxy-L-threonine. O-Phospho-4-hydroxy-L-threonine + 2-Oxoglutarate <=> 2-Oxo-3-hydroxy-4-phosphobutanoate + L-Glutamate (R05085, EC 2.6.1.52). Catalysed by phosphoserine aminotransferase: E6C72_18830.
4. O-Phospho-4-hydroxy-L-threonine => 2-Amino-3-oxo-4-phosphonooxybutyrate. O-Phospho-4-hydroxy-L-threonine + NAD+ <=> 2-Amino-3-oxo-4-phosphonooxybutyrate + NADH + H+ (R05681, EC 1.1.1.262). Catalysed by 4-hydroxythreonine-4-phosphate dehydrogenase: pdxA (E6C72_09075).
5. 2-Amino-3-oxo-4-phosphonooxybutyrate => 3-Amino-2-oxopropyl phosphate. 2-Amino-3-oxo-4-phosphonooxybutyrate <=> 3-Amino-2-oxopropyl phosphate + CO2 (R07406, EC 1.1.1.262). Catalysed by 4-hydroxythreonine-4-phosphate dehydrogenase: pdxA.
6. 3-Amino-2-oxopropyl phosphate => Pyridoxine phosphate. 3-Amino-2-oxopropyl phosphate + 1-Deoxy-D-xylulose 5-phosphate <=> Pyridoxine phosphate + Orthophosphate + 2 H2O (R05838, EC 2.6.99.2). Catalysed by pyridoxine 5-phosphate synthase: E6C72_09100.
7. Pyridoxine phosphate => Pyridoxal phosphate. Pyridoxine phosphate + Oxygen <=> Hydrogen peroxide + Pyridoxal phosphate (R00278, EC 1.4.3.5). Catalysed by pyridoxamine 5'-phosphate oxidase: pdxH (E6C72_08475).

Pantothenate biosynthesis, valine/L-aspartate => pantothenate (module M00119, partly present):
1. L-Valine <=> 3-Methyl-2-oxobutanoic acid. L-Valine + 2-Oxoglutarate <=> 3-Methyl-2-oxobutanoic acid + L-Glutamate (R01214, EC 2.6.1.42). Catalysed by branched-chain amino acid aminotransferase: E6C72_03690, E6C72_19095, E6C72_24060.
2. 3-Methyl-2-oxobutanoic acid => 2-Dehydropantoate. 5,10-Methylenetetrahydrofolate + 3-Methyl-2-oxobutanoic acid + H2O <=> Tetrahydrofolate + 2-Dehydropantoate (R01226, EC 2.1.2.11). Catalysed by 3-methyl-2-oxobutanoate hydroxymethyltransferase: panB (E6C72_12670).
3. 2-Dehydropantoate => (R)-Pantoate. (R)-Pantoate + NADP+ <=> 2-Dehydropantoate + NADPH + H+ (R02472, EC 1.1.1.169). Catalysed by 2-dehydropantoate 2-reductase: E6C72_14780, E6C72_16590, E6C72_17875, E6C72_24775.
4. New starting compound: L-Aspartate => beta-Alanine. Reaction R00489. No gene is listed for this step.
5. (R)-Pantoate + beta-Alanine => Pantothenate. ATP + (R)-Pantoate + beta-Alanine <=> AMP + Diphosphate + Pantothenate (R02473, EC 6.3.2.1). Catalysed by pantoate--beta-alanine ligase: E6C72_16515.

Methanofuran biosynthesis (module M00935, partly present):
1. D-Glyceraldehyde 3-phosphate => (5-Formylfuran-3-yl)methyl phosphate. (5-Formylfuran-3-yl)methyl phosphate + Orthophosphate + 2 H2O <=> 2 D-Glyceraldehyde 3-phosphate (R10935, EC 4.2.3.153). Catalysed by (5-formylfuran-3-yl)methyl phosphate synthase: E6C72_18315.
2. (5-Formylfuran-3-yl)methyl phosphate => [5-(Aminomethyl)furan-3-yl]methyl phosphate. Reaction R11038. No gene is listed for this step.
3. [5-(Aminomethyl)furan-3-yl]methyl phosphate => [5-(Aminomethyl)furan-3-yl]methyl diphosphate. [5-(Aminomethyl)furan-3-yl]methyl phosphate + ATP <=> [5-(Aminomethyl)furan-3-yl]methyl diphosphate + ADP (R11039, EC 2.7.4.31). Catalysed by 5-(aminomethyl)-3-furanmethanol phosphate kinase: E6C72_18295.
4. New starting compound: L-Tyrosine => Tyramine. Reaction R00736. No gene is listed for this step.
5. Tyramine => gamma-Glutamyltyramine. ATP + Tyramine + L-Glutamate <=> ADP + Orthophosphate + gamma-Glutamyltyramine (R10902, EC 6.3.4.24). Catalysed by tyramine---L-glutamate ligase: E6C72_18220.
6. [5-(Aminomethyl)furan-3-yl]methyl diphosphate + gamma-Glutamyltyramine => (4-{4-[2-(gamma-L-Glutamylamino)ethyl]phenoxymethyl}furan-2-yl)methanamine. [5-(Aminomethyl)furan-3-yl]methyl diphosphate + gamma-Glutamyltyramine <=> (4-{4-[2-(gamma-L-Glutamylamino)ethyl]phenoxymethyl}furan-2-yl)methanamine + Diphosphate (R11040, EC 2.5.1.131). Catalysed by (4-(4-[2-(gamma-L-glutamylamino)ethyl]phenoxymethyl)furan-2-yl)methanamine synthase: E6C72_18215.

C1-unit interconversion, prokaryotes (module M00140, partly present):
1. Tetrahydrofolate => 5,10-Methylenetetrahydrofolate. 5,10-Methylenetetrahydrofolate + Glycine + H2O <=> Tetrahydrofolate + L-Serine (R00945, EC 2.1.2.1). Catalysed by glycine hydroxymethyltransferase: E6C72_08545, E6C72_18090.
2. 5,10-Methylenetetrahydrofolate <=> 5,10-Methenyltetrahydrofolate. 5,10-Methylenetetrahydrofolate + NADP+ <=> 5,10-Methenyltetrahydrofolate + NADPH (R01220, EC 1.5.1.5). Catalysed by methylenetetrahydrofolate dehydrogenase (NADP+) / methenyltetrahydrofolate cyclohydrolase: folD (E6C72_05180).
3. 5,10-Methenyltetrahydrofolate <=> 10-Formyltetrahydrofolate. 5,10-Methenyltetrahydrofolate + H2O <=> 10-Formyltetrahydrofolate + H+ (R01655, EC 3.5.4.9). Catalysed by methylenetetrahydrofolate dehydrogenase (NADP+) / methenyltetrahydrofolate cyclohydrolase: folD.
4. 10-Formyltetrahydrofolate => Tetrahydrofolate. Reaction R00943. No gene is listed for this step.

Further reactions:
  Demethylmenaquinol => Menaquinol. Demethylmenaquinol + S-Adenosyl-L-methionine <=> Menaquinol + S-Adenosyl-L-homocysteine (R09736, EC 2.1.1.163). Catalysed by demethylmenaquinone methyltransferase / 2-methoxy-6-polyprenyl-1,4-benzoquinol methylase: E6C72_05675, E6C72_23525.
  Coproporphyrin III => Fe-coproporphyrin III. Fe-coproporphyrin III + 2 H+ <=> Coproporphyrin III + Fe2+ (R11329, EC 4.99.1.9). Catalysed by protoporphyrin/coproporphyrin ferrochelatase: hemH.
  Glycine => 5-Aminolevulinate. Succinyl-CoA + Glycine <=> 5-Aminolevulinate + CoA + CO2 (R00830, EC 2.3.1.37). Catalysed by 5-aminolevulinate synthase: hemA (E6C72_03000).
  D-Glucose 1-phosphate => UDP-glucose. UTP + D-Glucose 1-phosphate <=> Diphosphate + UDP-glucose (R00289, EC 2.7.7.9). Catalysed by UTP--glucose-1-phosphate uridylyltransferase: galU (E6C72_25960).
  UDP-glucose => UDP-glucuronate. UDP-glucose + H2O + 2 NAD+ <=> UDP-glucuronate + 2 NADH + 2 H+ (R00286, EC 1.1.1.22). Catalysed by UDPglucose 6-dehydrogenase: E6C72_25965.
  3-Aminopropanal => beta-Alanine. 3-Aminopropanal + NAD+ + H2O <=> beta-Alanine + NADH + H+ (R00904, EC 1.2.1.3). Catalysed by aldehyde dehydrogenase (NAD+): E6C72_17880, E6C72_22830, E6C72_24030, E6C72_28585.
  Chorismate => 4-Amino-4-deoxychorismate. Chorismate + L-Glutamine <=> 4-Amino-4-deoxychorismate + L-Glutamate (R01716, EC 2.6.1.85). Catalysed by para-aminobenzoate synthetase component I: pabB (E6C72_18200), pabB (E6C72_19100).
  Phylloquinone => Phylloquinol. Phylloquinone + NADH + H+ <=> Phylloquinol + NAD+ (R03816, EC 1.6.5.2). Catalysed by NAD(P)H dehydrogenase (quinone): wrbA (E6C72_19075).
  Heme => Heme O. Heme + H2O + trans,trans-Farnesyl diphosphate <=> Heme O + Diphosphate (R07411, EC 2.5.1.141). Catalysed by heme o synthase: E6C72_09325.
  GTP => 7,8-Dihydroneopterin 3'-triphosphate. GTP + H2O <=> 7,8-Dihydroneopterin 3'-triphosphate + Formate (R00424, EC 3.5.4.16). Catalysed by GTP cyclohydrolase IA: folE (E6C72_04175).
  4-Methyl-5-(2-phosphooxyethyl)thiazole + 4-Amino-5-hydroxymethyl-2-methylpyrimidine diphosphate => Thiamin monophosphate. 4-Amino-5-hydroxymethyl-2-methylpyrimidine diphosphate + 4-Methyl-5-(2-phosphooxyethyl)thiazole <=> Diphosphate + Thiamin monophosphate (R03223, EC 2.5.1.3). Catalysed by thiamine-phosphate pyrophosphorylase: thiE, E6C72_16530.
  Menaquinone => Menaquinol. Menaquinone + H+ + NADH <=> Menaquinol + NAD+ (R02964, EC 1.6.5.2). Catalysed by NAD(P)H dehydrogenase (quinone): wrbA.
  NAD+ => NADP+. ATP + NAD+ <=> ADP + NADP+ (R00104, EC 2.7.1.23). Catalysed by NAD+ kinase: E6C72_07415.
  Dihydrofolate <=> Folate. Dihydrofolate + NAD+ <=> Folate + NADH + H+ (R02235, EC 1.5.1.3). Catalysed by dihydrofolate reductase: E6C72_04505.
  Folate => Tetrahydrofolate. Tetrahydrofolate + 2 NAD+ <=> Folate + 2 NADH + 2 H+ (R00937, EC 1.5.1.3). Catalysed by dihydrofolate reductase: E6C72_04505.
  Tetrahydrofolate <=> THF-L-glutamate. ATP + Tetrahydrofolate + L-Glutamate <=> ADP + Orthophosphate + THF-L-glutamate (R00942, EC 6.3.2.17). Catalysed by dihydrofolate synthase / folylpolyglutamate synthase: E6C72_05160.
  Folate => Tetrahydrofolate. Tetrahydrofolate + 2 NADP+ <=> Folate + 2 NADPH + 2 H+ (R00940, EC 1.5.1.3). Catalysed by dihydrofolate reductase: E6C72_04505.
  Dihydrofolate <=> Folate. Dihydrofolate + NADP+ <=> Folate + NADPH + H+ (R02236, EC 1.5.1.3). Catalysed by dihydrofolate reductase: E6C72_04505.
  UDP-glucuronate <=> UDP-D-galacturonate (R01385, EC 5.1.3.6). Catalysed by UDP-glucuronate 4-epimerase: E6C72_00955.
  Thiamine => 5-(2-Hydroxyethyl)-4-methylthiazole + 4-Amino-5-hydroxymethyl-2-methylpyrimidine. Thiamine + H2O <=> 4-Amino-5-hydroxymethyl-2-methylpyrimidine + 5-(2-Hydroxyethyl)-4-methylthiazole + H+ (R02133, EC 3.5.99.2). Catalysed by thiaminase (transcriptional activator TenA): tenA (E6C72_26770).
  4-Amino-5-hydroxymethyl-2-methylpyrimidine => 4-Amino-2-methyl-5-(phosphooxymethyl)pyrimidine. ATP + 4-Amino-5-hydroxymethyl-2-methylpyrimidine <=> ADP + 4-Amino-2-methyl-5-(phosphooxymethyl)pyrimidine (R03471, EC 2.7.1.49). Catalysed by hydroxymethylpyrimidine/phosphomethylpyrimidine kinase: thiD.
  Enzyme N6-(dihydrolipoyl)lysine <=> Enzyme N6-(lipoyl)lysine. Enzyme N6-(dihydrolipoyl)lysine + NAD+ <=> Enzyme N6-(lipoyl)lysine + NADH + H+ (R07618, EC 1.8.1.4). Catalysed by dihydrolipoyl dehydrogenase: E6C72_02520, lpdA (E6C72_10760).
  Pyridoxal <=> Pyridoxal phosphate. ATP + Pyridoxal <=> ADP + Pyridoxal phosphate (R00174, EC 2.7.1.35). Catalysed by pyridoxine kinase: pdxY (E6C72_07965).
  L-Methionine => S-Adenosyl-L-methionine. Orthophosphate + Diphosphate + S-Adenosyl-L-methionine <=> ATP + L-Methionine + H2O (R00177, EC 2.5.1.6). Catalysed by S-adenosylmethionine synthetase: E6C72_04220, E6C72_31290.
  Nicotinate => Nicotinate D-ribonucleotide. Nicotinate D-ribonucleotide + Diphosphate + ADP + Orthophosphate <=> Nicotinate + 5-Phospho-alpha-D-ribose 1-diphosphate + ATP + H2O + H+ (R01724, EC 6.3.4.21). Catalysed by nicotinate phosphoribosyltransferase: E6C72_16995.
  Cob(I)alamin => Cobamide coenzyme. ATP + Cob(I)alamin <=> Triphosphate + Cobamide coenzyme (R01492, EC 2.5.1.17). Catalysed by cob(I)alamin adenosyltransferase: E6C72_30105; cob(I)alamin adenosyltransferase: cobO.
  Pyridoxine <=> Pyridoxine phosphate. ATP + Pyridoxine <=> ADP + Pyridoxine phosphate (R01909, EC 2.7.1.35). Catalysed by pyridoxine kinase: pdxY.
  3-(4-Hydroxyphenyl)pyruvate => Homogentisate. 3-(4-Hydroxyphenyl)pyruvate + Oxygen <=> Homogentisate + CO2 (R02521, EC 1.13.11.27). Catalysed by 4-hydroxyphenylpyruvate dioxygenase: hppD (E6C72_26850).
  5,6,7,8-Tetrahydromethanopterin => Tetrahydrosarcinapterin. ATP + 5,6,7,8-Tetrahydromethanopterin + L-Glutamate <=> ADP + Orthophosphate + Tetrahydrosarcinapterin (R09594, EC 6.3.2.33). Catalysed by tetrahydromethanopterin:alpha-L-glutamate ligase: E6C72_18240, E6C72_22390.
  L-Cysteine => [Enzyme]-S-sulfanylcysteine. [Enzyme]-cysteine + L-Cysteine <=> [Enzyme]-S-sulfanylcysteine + L-Alanine (R07460, EC 2.8.1.7). Catalysed by cysteine desulfurase: E6C72_00240, E6C72_01175, nifS (E6C72_07260), E6C72_19270.
  Reduced FMN => Dimethylbenzimidazole. Reduced FMN + Oxygen <=> Dimethylbenzimidazole + D-Erythrose 4-phosphate + H2O (R09083, EC 1.13.11.79). Catalysed by 5,6-dimethylbenzimidazole synthase: bluB (E6C72_27085).
  7,8-Dihydromethanopterin => 5,6,7,8-Tetrahydromethanopterin. 5,6,7,8-Tetrahydromethanopterin + Acceptor <=> 7,8-Dihydromethanopterin + Reduced acceptor (R10802, EC 1.5.99.15). Catalysed by dihydromethanopterin reductase (acceptor): E6C72_18300.
  7,8-Dihydrobiopterin => Tetrahydrobiopterin. Tetrahydrobiopterin + NADP+ <=> 7,8-Dihydrobiopterin + NADPH + H+ (R11765, EC 1.5.1.3). Catalysed by dihydrofolate reductase: E6C72_04505.
  THF-polyglutamate <=> THF-polyglutamate. ATP + THF-polyglutamate(n) + L-Glutamate <=> ADP + Orthophosphate + THF-polyglutamate(n+1) (R04241, EC 6.3.2.17). Catalysed by dihydrofolate synthase / folylpolyglutamate synthase: E6C72_05160.

Other genes on the map:
  E6C72_21805: hypothetical protein [K24843]

Modules complete in this genome:
  Adenine ribonucleotide biosynthesis, IMP => ADP,ATP (M00049)
  Pyrimidine ribonucleotide biosynthesis, UMP => UDP/UTP,CDP/CTP (M00052)
  NAD biosynthesis, aspartate => quinolinate => NAD (M00115)
  Glutathione biosynthesis, glutamate => glutathione (M00118)
  Coenzyme A biosynthesis, pantothenate => CoA (M00120)
  Heme biosynthesis, plants and bacteria, glutamate => heme (M00121)
  Cobalamin biosynthesis, cobyrinate a,c-diamide => cobalamin (M00122)
  Lipoic acid biosynthesis, plants and bacteria, octanoyl-ACP => dihydrolipoyl-E2/H (M00881)
  Molybdenum cofactor biosynthesis, GTP => molybdenum cofactor (M00880)
